AGORA2 Escherichia coli FRIK1996: Heme synthesis
Organism: Escherichia coli FRIK1996
9 reactions and 11 genes.

1. Ferrochelatase, Cytosol (FCLTc)
   Fe2+ + Protoporphyrin -> 2 H+ + Protoheme  (cytosol)
   Genes: ECFRIK1996_RS21735
   MetaNetX MNXR70157

2. Heme O synthase (HEMEOS), EC 2.5.1.-
   Farnesyl diphosphate + H2O + Protoheme -> Heme O + Diphosphate  (cytosol)
   Genes: ECFRIK1996_RS21965
   MetaNetX MNXR83103

3. glutamate-1-semialdehyde aminotransferase (G1SAT), EC 5.4.3.8
   L-Glutamate 1-semialdehyde <-> 5-Amino-4-oxopentanoate  (cytosol)
   Genes: ECFRIK1996_RS23540
   MetaNetX MNXR2422

4. Porphobilinogen Synthase (PPBNGS), EC 4.2.1.24
   2 5-Amino-4-oxopentanoate -> 2 H2O + H+ + Porphobilinogen  (cytosol)
   Genes: ECFRIK1996_RS22250
   Rhea 24067; KEGG R00036; MetaNetX MNXR103095

5. Hydroxymethylbilane Synthase (HMBS), EC 2.5.1.61, 4.3.1.8
   H2O + 4 Porphobilinogen -> Hydroxymethylbilane + 4 Ammonium  (cytosol)
   Genes: ECFRIK1996_RS02815
   Rhea 13188; KEGG R00084; MetaNetX MNXR100658

6. Uroporphyrinogen-Iii Synthase (UPP3S), EC 4.2.1.75
   Hydroxymethylbilane -> H2O + Uroporphyrinogen III  (cytosol)
   Genes: (WP_000026069.1 or ECFRIK1996_RS02820) or (ECFRIK1996_RS22425 or WP_001275870.1)
   KEGG R03165; MetaNetX MNXR105139

7. Uroporphyrinogen Decarboxylase (Uroporphyrinogen Iii) (UPPDC1), EC 4.1.1.37
   4 H+ + Uroporphyrinogen III -> 4 CO2 + Coproporphyrinogen III  (cytosol)
   Genes: ECFRIK1996_RS01880
   KEGG R03197; MetaNetX MNXR105140

8. Coproporphyrinogen Oxidase (O2 Required) (CPPPGO), EC 1.3.3.3
   Coproporphyrinogen III + 2 H+ + O2 -> 2 CO2 + 2 H2O + Protoporphyrinogen IX  (cytosol)
   Genes: ECFRIK1996_RS09590
   Rhea 18260; KEGG R03220; MetaNetX MNXR96880

9. uroporphyrinogen decarboxylase (uroporphyrinogen I) (UPPDC2b), EC 4.1.1.37
   UroporphyrinogenI + 4 H+ -> 4 CO2 + Coproporphyrinogen I  (cytosol)
   Genes: ECFRIK1996_RS01880
   MetaNetX MNXR5289